Organism: Rattus norvegicus
Category: Metabolic

Description
A triglyceride (TG, triacylglycerol, TAG, or triacylglyceride) is an ester derived from glycerol and three fatty acids. Triglycerides are the main constituents of body fat in humans and other animals, as well as vegetable fat. They are also present in the blood to enable the bidirectional transference of adipose fat and blood glucose from the liver, and are a major component of human skin oils (Wikipedia). De novo biosynthesis of triglycerides is also known as the phosphatidic acid pathway, and it is mainly associated with the liver and adipose tissue. All membrane-localized enzymes are coloured dark green in the image. First, dihydroxyacetone phosphate (or glycerone phosphate) from glycolysis is used by the cytosolic enzyme glycerol-3-phosphate dehydrogenase [NAD(+)] to synthesize sn-glycerol 3-phosphate. Second, the mitochondrial outer membrane enzyme glycerol-3-phosphate acyltransferase esterifies an acyl-group to the sn-1 position of sn-glycerol 3-phosphate to form 1-acyl-sn-glycerol 3-phosphate (lysophosphatidic acid or LPA). The next three steps are localized to the endoplasmic reticulum membrane. The enzyme 1-acyl-sn-glycerol-3-phosphate acyltransferase converts LPA into phosphatidic acid (1,2-diacyl-sn-glycerol 3-phosphate) by esterifying an acyl-group to the sn-2 position of the glycerol backbone. Next, magnesium-dependent phosphatidate phosphatase catalyzes the conversion of phosphatidic acid into diacylglycerol. Last, the enzyme diacylglycerol O-acyltransferase synthesizes triacylglycerol from diacylglycerol and a fatty acyl-CoA.

Reactions
1. NADH + Dihydroxyacetone phosphate + Hydrogen Ion => NAD + Glycerol 3-phosphate; enzyme: Glycerol-3-phosphate dehydrogenase [NAD(+)], cytoplasmic (Gpd1l)
2. Myristoleoyl-CoA + Glycerol 3-phosphate => Coenzyme A + LPA(14:1(9Z)/0:0); enzyme: Glycerol-3-phosphate acyltransferase 2, mitochondrial (Gpat2)
3. Transport: LPA(14:1(9Z)/0:0) [Mitochondrial Outer Membrane] => LPA(14:1(9Z)/0:0) [Endoplasmic Reticulum Membrane]
4. Palmityl-CoA + LPA(14:1(9Z)/0:0) => Coenzyme A + PA(14:1(9Z)/16:0); enzyme: 1-acylglycerol-3-phosphate O-acyltransferase 1
5. Water + PA(14:1(9Z)/16:0) => Phosphate + DG(14:1(9Z)/16:0/0:0); enzyme: Lipin 2
6. Stearidonoyl-CoA + DG(14:1(9Z)/16:0/0:0) => TG(14:1(9Z)/16:0/18:4(6Z,9Z,12Z,15Z)) + Coenzyme A; enzyme: Diacylglycerol O-acyltransferase (Dgat1)

Linked pathways
Glycolysis via Dihydroxyacetone phosphate

Proteins
Glycerol-3-phosphate dehydrogenase [NAD(+)] (Gpd1l, D3ZAP9); Glycerol-3-phosphate acyltransferase 2, mitochondrial (Gpat2, D3ZI76); 1-acylglycerol-3-phosphate O-acyltransferase 1; Lipin 2; Diacylglycerol O-acyltransferase 1 (Dgat1, Q9ERM3)

Metabolites
Coenzyme A; DG(14:1(9Z)/16:0/0:0); Dihydroxyacetone phosphate; Glycerol 3-phosphate; Hydrogen Ion; LPA(14:1(9Z)/0:0); Myristoleoyl-CoA; NAD; NADH; PA(14:1(9Z)/16:0); Palmityl-CoA; Phosphate; Stearidonoyl-CoA; TG(14:1(9Z)/16:0/18:4(6Z,9Z,12Z,15Z)); Water

Pathway: De Novo Triacylglycerol Biosynthesis TG(14:1(9Z)/16:0/18:4(6Z,9Z,12Z,15Z)) (SMP0088413, PW089432)